Thiamine metabolism in Escherichia coli TT12B
Subsystem of AGORA2 Escherichia coli TT12B, a genome-scale metabolic model of Escherichia coli TT12B, version 2.01. It holds 14 reactions and 14 genes.

reaction | equation | compartment | EC | gene rule | PMID
AHMMPS: 4-amino-5-hydroxymethyl-2-methylpyrimidine synthetase | 5-amino-1-(5-phospho-D-ribosyl)imidazole + H2O → 4-Amino-5-hydroxymethyl-2-methylpyrimidine + glycolaldehyde + 0.5 O2 + phosphate | cytosol | - | BC50_RS01445 | -
HMPK1: hydroxymethylpyrimidine kinase (ATP) | 4-Amino-5-hydroxymethyl-2-methylpyrimidine + ATP → 4-Amino-2-methyl-5-phosphomethylpyrimidine + ADP + H+ | cytosol | 2.7.1.49 | BC50_RS10850 | -
PMPK: phosphomethylpyrimidine kinase | 4-Amino-2-methyl-5-phosphomethylpyrimidine + ATP → 2-Methyl-4-amino-5-hydroxymethylpyrimidine diphosphate + ADP | cytosol | 2.7.4.7 | 1005555.3.2975_18.peg | -
TMPPP: thiamine-phosphate diphosphorylase | 2-Methyl-4-amino-5-hydroxymethylpyrimidine diphosphate + 4-Methyl-5-(2-phosphoethyl)-thiazole + H+ → Diphosphate + Thiamin monophosphate | cytosol | 2.5.1.3 | BC50_RS01450 | -
THMP: Thiamin Phosphatase | H2O + Thiamin monophosphate → phosphate + Thiamin | cytosol | 3.1.3.1, 3.1.3.100, 3.1.3.2 | - | -
TMK: thiamine kinase | ATP + Thiamin → ADP + H+ + Thiamin monophosphate | cytosol | 2.7.1.89 | BC50_RS16785 | -
TMPK: thiamine-phosphate kinase | ATP + Thiamin monophosphate → ADP + Thiamine diphosphate | cytosol | 2.7.4.16 | BC50_RS21225 | -
TMPPP_1: Thiamine-phosphate diphosphorylase | 2-Methyl-4-amino-5-hydroxymethylpyrimidine diphosphate + 4-Methyl-5-[2-(phosphonooxy)ethyl]-1,3-thiazole-2-carboxylate + 2 H+ ⇌ CO2 + Diphosphate + Thiamin monophosphate | cytosol | - | 1005555.3.5016_5.peg | -
AMPMS2: 4-amino-2-methyl-5-phosphomethylpyrimidine synthetase | 5-amino-1-(5-phospho-D-ribosyl)imidazole + H2O + NAD+ → 4-Amino-2-methyl-5-phosphomethylpyrimidine + 2 Formate + 3 H+ + NADH | cytosol | - | - | -
AMPMS3: 4-amino-2-methyl-5-phosphomethylpyrimidine synthetase | 5-amino-1-(5-phospho-D-ribosyl)imidazole + S-Adenosyl-L-methionine → 4-Amino-2-methyl-5-phosphomethylpyrimidine + carbon monoxide + 5-Deoxyadenosine + Formate + 2 H+ + L-methionine | cytosol | - | 1005555.3.5017_16.peg | -
HETZK: hydroxyethylthiazole kinase | 4-Methyl-5-(2-hydroxyethyl)-thiazole + ATP → 4-Methyl-5-(2-phosphoethyl)-thiazole + ADP + H+ | cytosol | 2.7.1.50 | BC50_RS10845 | -
THII: tRNA uracil 4-sulfurtransferase | Adenylyl-[ThiS protein] + S-sulfanylcysteine-[IscS protein] + NADPH ⇌ AMP + HS-[IscS protein] + NADP+ + Thiocarboxy-[ThiS protein] | cytosol | - | 1005555.3.761_15.peg | -
DXYTST: Thiazole synthase | 1-deoxy-D-xylulose 5-phosphate + Iminoglycine + Thiocarboxy-[ThiS protein] ⇌ 2-[(2R,5Z)-2-Carboxy-4-methylthiazol-5(2H)-ylidene]ethyl phosphate + 2 H2O + H+ + [ThiS protein] | cytosol | - | 1005555.3.5013.peg | -
THZPSN: thiazole phosphate synthesis | ATP + L-cysteine + 1-deoxy-D-xylulose 5-phosphate + L-tyrosine → 4-Hydroxy-benzyl alcohol + 4-Methyl-5-(2-phosphoethyl)-thiazole + L-alanine + AMP + CO2 + H2O + H+ + Diphosphate | cytosol | - | BC50_RS01455 and unknown genes and BC50_RS01465 and unknown gene and BC50_RS01460 | -